aerobicrespiration--electrondonorII in an organism or community that the file does not name
Subsystem of PlantCoreMetabolism v1.3.0 (cropsinsilico/tissue-specific-FBA-models), a genome-scale metabolic model of an organism or community that the file does not name. It holds 8 reactions and 122 genes.

- 5 H+ [mitochondrion] + NADH [mitochondrion] + UBIQUINONE [mitochondrion innermembrane interacting with cristal space] => 4 H+ [mitochondrial intermembrane space] + NAD [mitochondrion] + UBIQUINOL [mitochondrion innermembrane interacting with cristal space]. NADH-DEHYDROG-A-RXN:NADH dehydrogenase (ubiquinone) (EC 1.6.5.3), encoded by Glyma.18G217700 or Glyma.03G214500 or Glyma.05G134900 or Glyma.18G100900 or Glyma.08G011600 or Glyma.02G003300 or Glyma.19G081000 or Glyma.11G214800 or Glyma.15G006400 or Glyma.U040900 or Glyma.20G110900 or Glyma.02G166300 or Glyma.10G098500 or Glyma.10G128100 or Glyma.17G186100 or Glyma.18G146300 or Glyma.18G155600 or Glyma.10G068800 or Glyma.13G196500 or Glyma.06G030700 or Glyma.13G367000 or Glyma.13G241500 or Glyma.11G146100 or Glyma.11G235100 or Glyma.01G136800 or Glyma.01G228400 or Glyma.15G187800 or Glyma.08G090100 or Glyma.15G231900 or Glyma.13G068600 or Glyma.U041500 or Glyma.15G188000 or Glyma.14G093400 or Glyma.17G160400 or Glyma.04G030700 or Glyma.09G091000 or Glyma.07G130200 or Glyma.13G196600 or Glyma.09G271600 or Glyma.08G301000 or Glyma.05G139800 or Glyma.09G011900 or Glyma.13G127400 or Glyma.19G083500 or Glyma.18G262700 or Glyma.10G104100 or Glyma.04G050600 or Glyma.06G051400 or Glyma.12G090500 or Glyma.04G140400 or Glyma.01G172300 or Glyma.11G070900 or Glyma.10G093900 or Glyma.15G071900 or Glyma.10G005500 or Glyma.11G152400 or Glyma.13G193600 or Glyma.02G174400 or Glyma.U008600 or Glyma.20G108500 or Glyma.05G106100 or Glyma.08G104300 or Glyma.17G185800 or Glyma.09G129000 or Glyma.U041400 or Glyma.05G236100 or Glyma.05G094500 or Glyma.01G101600 or Glyma.14G103300 or Glyma.05G204300 or Glyma.05G147300 or Glyma.15G116500 or Glyma.01G136900 or Glyma.14G132200 or Glyma.11G011200 or Glyma.20G079400 or Glyma.18G155500 or Glyma.18G041700 or Glyma.11G182300 or Glyma.19G211200 or Glyma.15G187600 or Glyma.04G030800 or Glyma.10G277900 or Glyma.14G093300.
- 5 H+ [mitochondrion] + NADH [mitochondrion] + UBIQUINONE [mitochondrion innermembrane interacting with inter membrane space] => UBIQUINOL [mitochondrion innermembrane interacting with inter membrane space] + NAD [mitochondrion] + 4 H+ [cytoplasm]. NADH-DEHYDROG-A-RXN:NADH dehydrogenase (ubiquinone) (EC 1.6.5.3), encoded by Glyma.18G217700 or Glyma.03G214500 or Glyma.05G134900 or Glyma.18G100900 or Glyma.08G011600 or Glyma.02G003300 or Glyma.19G081000 or Glyma.11G214800 or Glyma.15G006400 or Glyma.U040900 or Glyma.20G110900 or Glyma.02G166300 or Glyma.10G098500 or Glyma.10G128100 or Glyma.17G186100 or Glyma.18G146300 or Glyma.18G155600 or Glyma.10G068800 or Glyma.13G196500 or Glyma.06G030700 or Glyma.13G367000 or Glyma.13G241500 or Glyma.11G146100 or Glyma.11G235100 or Glyma.01G136800 or Glyma.01G228400 or Glyma.15G187800 or Glyma.08G090100 or Glyma.15G231900 or Glyma.13G068600 or Glyma.U041500 or Glyma.15G188000 or Glyma.14G093400 or Glyma.17G160400 or Glyma.04G030700 or Glyma.09G091000 or Glyma.07G130200 or Glyma.13G196600 or Glyma.09G271600 or Glyma.08G301000 or Glyma.05G139800 or Glyma.09G011900 or Glyma.13G127400 or Glyma.19G083500 or Glyma.18G262700 or Glyma.10G104100 or Glyma.04G050600 or Glyma.06G051400 or Glyma.12G090500 or Glyma.04G140400 or Glyma.01G172300 or Glyma.11G070900 or Glyma.10G093900 or Glyma.15G071900 or Glyma.10G005500 or Glyma.11G152400 or Glyma.13G193600 or Glyma.02G174400 or Glyma.U008600 or Glyma.20G108500 or Glyma.05G106100 or Glyma.08G104300 or Glyma.17G185800 or Glyma.09G129000 or Glyma.U041400 or Glyma.05G236100 or Glyma.05G094500 or Glyma.01G101600 or Glyma.14G103300 or Glyma.05G204300 or Glyma.05G147300 or Glyma.15G116500 or Glyma.01G136900 or Glyma.14G132200 or Glyma.11G011200 or Glyma.20G079400 or Glyma.18G155500 or Glyma.18G041700 or Glyma.11G182300 or Glyma.19G211200 or Glyma.15G187600 or Glyma.04G030800 or Glyma.10G277900 or Glyma.14G093300.
- Succinate [mitochondrion] + UBIQUINONE [mitochondrion innermembrane interacting with cristal space] => Fumarate [mitochondrion] + UBIQUINOL [mitochondrion innermembrane interacting with cristal space]. SUCCINATE-DEHYDROGENASE-UBIQUINONE-RXN:Succinate dehydrogenase (ubiquinone) (EC 1.3.5.1), encoded by Glyma.06G305600 or Glyma.11G067800 or Glyma.04G178000 or Glyma.14G081700 or Glyma.06G185100 or Glyma.16G066200 or Glyma.16G026500 or Glyma.07G057500 or Glyma.01G175600 or Glyma.02G057400 or Glyma.04G178200 or Glyma.17G243600 or Glyma.04G179700 or Glyma.12G099000 or Glyma.20G018300.
- Succinate [mitochondrion] + UBIQUINONE [mitochondrion innermembrane interacting with inter membrane space] => Fumarate [mitochondrion] + UBIQUINOL [mitochondrion innermembrane interacting with inter membrane space]. SUCCINATE-DEHYDROGENASE-UBIQUINONE-RXN:Succinate dehydrogenase (ubiquinone) (EC 1.3.5.1), encoded by Glyma.06G305600 or Glyma.11G067800 or Glyma.04G178000 or Glyma.14G081700 or Glyma.06G185100 or Glyma.16G066200 or Glyma.16G026500 or Glyma.07G057500 or Glyma.01G175600 or Glyma.02G057400 or Glyma.04G178200 or Glyma.17G243600 or Glyma.04G179700 or Glyma.12G099000 or Glyma.20G018300.
- 8 H+ [mitochondrion] + OXYGEN-MOLECULE [mitochondrion] + 4 Cytochromes C Reduced [mitochondrion innermembrane interacting with inter membrane space] => 4 H+ [cytoplasm] + 4 Cytochromes C Oxidized [mitochondrion innermembrane interacting with inter membrane space] + 2 H2O [mitochondrion]. CYTOCHROME-C-OXIDASE-RXN:Cytochrome-c oxidase (EC 1.9.3.1), encoded by Glyma.08G209700 or Glyma.17G157000 or Glyma.13G362900 or Glyma.04G162500 or Glyma.15G010900 or Glyma.05G110100 or Glyma.13G090900 or Glyma.02G208900 or Glyma.15G145300 or Glyma.09G040100 or Glyma.07G032800 or Glyma.14G177100 or Glyma.03G094400 or Glyma.12G155300 or Glyma.11G040300 or Glyma.17G069400.
- 2 H+ [mitochondrion] + 2 Cytochromes C Oxidized [mitochondrion innermembrane interacting with inter membrane space] + UBIQUINOL [mitochondrion innermembrane interacting with inter membrane space] => UBIQUINONE [mitochondrion innermembrane interacting with inter membrane space] + 2 Cytochromes C Reduced [mitochondrion innermembrane interacting with inter membrane space] + 4 H+ [cytoplasm]. 1.10.2.2-RXN:Ubiquinol--cytochrome c reductase, encoded by Glyma.15G114600 or Glyma.16G087200 or Glyma.07G122200 or Glyma.02G066400 or Glyma.08G346200 or Glyma.18G156500 or Glyma.05G092000.
- 8 H+ [mitochondrion] + OXYGEN-MOLECULE [mitochondrion] + 4 Cytochromes C Reduced [mitochondrion innermembrane interacting with cristal space] => 4 H+ [mitochondrial intermembrane space] + 2 H2O [mitochondrion] + 4 Cytochromes C Oxidized [mitochondrion innermembrane interacting with cristal space]. CYTOCHROME-C-OXIDASE-RXN:Cytochrome-c oxidase (EC 1.9.3.1), encoded by Glyma.08G209700 or Glyma.17G157000 or Glyma.13G362900 or Glyma.04G162500 or Glyma.15G010900 or Glyma.05G110100 or Glyma.13G090900 or Glyma.02G208900 or Glyma.15G145300 or Glyma.09G040100 or Glyma.07G032800 or Glyma.14G177100 or Glyma.03G094400 or Glyma.12G155300 or Glyma.11G040300 or Glyma.17G069400.
- 2 H+ [mitochondrion] + UBIQUINOL [mitochondrion innermembrane interacting with cristal space] + 2 Cytochromes C Oxidized [mitochondrion innermembrane interacting with cristal space] => 4 H+ [mitochondrial intermembrane space] + UBIQUINONE [mitochondrion innermembrane interacting with cristal space] + 2 Cytochromes C Reduced [mitochondrion innermembrane interacting with cristal space]. 1.10.2.2-RXN:Ubiquinol--cytochrome c reductase, encoded by Glyma.15G114600 or Glyma.16G087200 or Glyma.07G122200 or Glyma.02G066400 or Glyma.08G346200 or Glyma.18G156500 or Glyma.05G092000.